One subsystem of AAA278O22 (celawson87/reverseEcology), a genome-scale metabolic model of an organism or community that the file does not name: 3 reactions and 3 genes.
The model file names no subsystems; reactions are grouped by the subsystem or pathway that their identifiers have in BiGG, VMH, KEGG or MetaCyc, so a group may be only a fragment of its pathway.

- L-Glutamate ⇌ D-Glutamate in the cytosol. L-Glutamate racemase (EC 5.1.1.3), encoded by AAA278O22_CDS_141.
- ATP + D-Glutamate + UDP-N-acetylmuramoyl-L-alanine → ADP + Phosphate + H+ + UDP-N-acetylmuramoyl-L-alanyl-D-glutamate in the cytosol. UDP-N-acetylmuramoyl-L-alanine:D-glutamate ligase(ADP-forming) (EC 6.3.2.9), encoded by AAA278O22_CDS_1033.
- ATP + L-Alanine + UDP-MurNAc → ADP + Phosphate + H+ + UDP-N-acetylmuramoyl-L-alanine in the cytosol. UDP-N-acetylmuramate:L-alanine ligase (ADP-forming) (EC 6.3.2.8), encoded by AAA278O22_CDS_1036.

Subsystem: D-Glutamine and D-glutamate metabolism